Channel-type facilitator in an organism or community that the file does not name
Subsystem of SRR9206456.asm1 (Gibbons-Lab/2021_microbiome_course_data), a genome-scale metabolic model of an organism or community that the file does not name. It holds 3 reactions and 6 genes.
The model file names no subsystems; reactions are grouped by the subsystem or pathway that their identifiers have in BiGG, VMH, KEGG or MetaCyc, so a group may be only a fragment of its pathway.

1. Potassium transport out via proton antiport (Kt3r)
   H+ [extracellular space] + Potassium [cytosol] -> H+ [cytosol] + Potassium [extracellular space]
   Genes: k141_1_12

2. Nitrite transport, extracellular (NARK)
   Nitrite [cytosol] <-> Nitrite [extracellular space]
   Genes: k141_45_73

3. Cation Diffusion Facilitator (Cdf) Tcdb:2.A.4.2.3 (r2465_1)
   Zinc [extracellular space] -> Zinc [cytosol]
   Genes: k141_39_3 or k141_52_105 or k141_55_45 or k141_76_142